Cardiolipin Biosynthesis CL(14:0/18:1(9Z)/22:5(7Z,10Z,13Z,16Z,19Z)/16:0) (SMP0220990)

Organism: Homo sapiens
Category: Metabolite Pathway / Metabolic

Reactions among these elements
1. Dihydroxyacetone phosphate + NADH => Glycerol 3-phosphate + NAD; catalysed by Glycerol-3-phosphate dehydrogenase [NAD(+)], cytoplasmic (GPD1)
2. CDP-DG(14:0/18:1(9Z)) + Glycerol 3-phosphate => PGP(14:0/18:1(9Z)) + Cytidine monophosphate; catalysed by CDP-diacylglycerol--glycerol-3-phosphate 3-phosphatidyltransferase, mitochondrial
3. Tetradecanoyl-CoA  + Glycerol 3-phosphate => Coenzyme A + LysoPA(14:0/0:0); catalysed by Glycerol-3-phosphate acyltransferase (GPAM), glycerol-3-phosphate acyltransferase
4. LysoPA(14:0/0:0) + Oleoyl-CoA => Coenzyme A + PA(14:0/18:1(9Z)); catalysed by 1-Acyl-sn-glycerol-3-phosphate acyltransferase epsilon

Proteins
Glycerol-3-phosphate dehydrogenase [NAD(+)], cytoplasmic (GPD1, P21695); 1-Acyl-sn-glycerol-3-phosphate acyltransferase epsilon (AGPAT5, Q9NUQ2); Phosphatidate cytidylyltransferase 2 (CDS2, O95674); CDP-diacylglycerol--glycerol-3-phosphate 3-phosphatidyltransferase, mitochondrial (PGS1, Q32NB8); Phosphatidylglycerophosphatase and protein-tyrosine phosphatase 1 (PTPMT1, Q8WUK0); Cardiolipin synthase (CRLS1, Q9UJA2); Glycerol-3-phosphate acyltransferase

Genes in the diagram
GPAM

Metabolites
CDP-DG(14:0/18:1(9Z)); Coenzyme A; Cytidine monophosphate; Cytidine triphosphate; Dihydroxyacetone phosphate; Glycerol 3-phosphate; Hydrogen Ion; LysoPA(14:0/0:0); NAD; NADH; Oleoyl-CoA; PA(14:0/18:1(9Z)); PG(16:0/16:0); PGP(14:0/18:1(9Z)); Phosphate; Pyrophosphate; Tetradecanoyl-CoA ; Water

Summary
Cardiolipin (CL) is an important component of the inner mitochondrial membrane where it constitutes about 20% of the total lipid composition. It is essential for the optimal function of numerous enzymes that are involved in mitochondrial energy metabolism (Wikipedia). Cardiolipin biosynthesis occurs mainly in the mitochondria, but there also exists an alternative synthesis route for CDP-diacylglycerol that takes place in the endoplasmic reticulum. This second route may supplement this pathway. All membrane-localized enzymes are coloured dark green in the image. First, dihydroxyacetone phosphate (or glycerone phosphate) from glycolysis is used by the cytosolic enzyme glycerol-3-phosphate dehydrogenase [NAD(+)] to synthesize sn-glycerol 3-phosphate. Second, the mitochondrial outer membrane enzyme glycerol-3-phosphate acyltransferase esterifies an acyl-group to the sn-1 position of sn-glycerol 3-phosphate to form 1-acyl-sn-glycerol 3-phosphate (lysophosphatidic acid or LPA). Third, the enzyme 1-acyl-sn-glycerol-3-phosphate acyltransferase converts LPA into phosphatidic acid (PA or 1,2-diacyl-sn-glycerol 3-phosphate) by esterifying an acyl-group to the sn-2 position of the glycerol backbone. PA is then transferred to the inner mitochondrial membrane to continue cardiolipin synthesis. Fourth, magnesium-dependent phosphatidate cytidylyltransferase catalyzes the conversion of PA into CDP-diacylglycerol. Fifth, CDP-diacylglycerol--glycerol-3-phosphate 3-phosphatidyltransferase synthesizes phosphatidylglycerophosphate (PGP). Sixth, phosphatidylglycerophosphatase and protein-tyrosine phosphatase dephosphorylates PGP to form phosphatidylglycerol (PG). Last, cardiolipin synthase catalyzes the synthesis of cardiolipin by transferring a phosphatidyl group from a second CDP-diacylglycerol to PG. It requires a divalent metal cation cofactor.

References
PMID 16678169, PMID 21173190, PMID 22409430, PMID 18238778, PMID 16460752, PMID 24549054, PMID 7772607, PMID 14702039, PMID 17974005